UDP-alpha-D-glucose biosynthesis I in an organism or community that the file does not name
Subsystem of VYCS01-draft (chinnyy/Gapseq_sponge_MAGs), a genome-scale metabolic model of an organism or community that the file does not name. It holds 5 reactions and 1 gene.

- Glucose-1-phosphate ⇌ D-glucose-6-phosphate in the cytosol. alpha-D-Glucose 1-phosphate 1,6-phosphomutase (EC 5.4.2.2, 2.7.5.1), encoded by contig_1_394421_393117.
- Ribose 1-phosphate ⇌ ribose-5-phosphate in the cytosol. D-Ribose 1,5-phosphomutase (EC 5.4.2.2, 2.7.5.1), encoded by contig_1_394421_393117.
- alpha-D-Hexose 1-phosphate ⇌ alpha-D-Hexose 6-phosphate in the cytosol. alpha-D-Hexose 1-phosphate 1,6-phosphomutase (EC 5.4.2.2, 2.7.5.1), encoded by contig_1_394421_393117.
- Glucose-1-phosphate ⇌ beta-D-Glucose 6-phosphate in the cytosol. alpha-D-glucose 1,6-phosphomutase (EC 5.4.2.2, 2.7.5.1), encoded by contig_1_394421_393117.
- Ribose 1-phosphate ⇌ alpha-D-Ribose 5-phosphate in the cytosol. D-Ribose 1,5-phosphomutase (EC 5.4.2.2, 2.7.5.1), encoded by contig_1_394421_393117.